One subsystem of blankName (saracardoso/Metabolic_Models), a genome-scale metabolic model of Homo sapiens: 8 reactions and 205 genes.

- [protein]-omega-N-(ADP-D-ribosyl)-L-arginine + H2O → [protein]-L-arginine + ADP-ribose in the cytosol. MAR07624 (EC 3.2.2.19), encoded by ADPRH.
- [protein]-L-arginine + H2O → [protein]-L-citrulline + NH4+ in the cytosol. MAR07622 (EC 3.5.3.15), encoded by PADI2 or PADI3 or PADI1 or PADI4 or PADI6. Closed in the default model.
- [protein]-L-citrulline + H2O → [protein] + citrulline in the cytosol. MAR09735, no gene assigned. Closed in the default model.
- [protein] + asparagine → [protein]-L-asparagine + H2O in the cytosol. MAR07282, no gene assigned.
- [protein] + arginine → [protein]-L-arginine + H2O in the cytosol. MAR07621, no gene assigned.
- H2O + N(omega)-(ADP-D-ribosyl)-L-arginine → ADP-ribose + arginine in the cytosol. MAR07626 (EC 3.2.2.19), encoded by ADPRH.
- [protein]-L-tyrosine + ATP → [protein]-tyrosine-phosphate + ADP + H+ in the cytosol. MAR07617 (EC 2.7.10.1, 2.7.10.2, 2.7.12.1, 2.7.12.2), encoded by (ERBB2 and EGFR) or (MAP2K2 and MAP2K1) or (PTK2B and EPHA1 and LCK) or (FLT4 and KDR) or FGR or MATK or DYRK4 or BTK or FYN or CLK1 or INSRR or MUSK or MAP2K3 or EPHA3 or ROS1 or STYK1 or TNK2 or LTK or ERBB3 or MAP2K4 or TIE1 or FGFR2 or FGFR3 or TESK2 or EPHA8 or TXK or MAP2K7 or FGFR1 or EPHA6 or TYRO3 or JAK2 or ABL1 or PTK6 or HCK or BMX or FLT1 or CSK or DYRK1B or TYK2 or JAK3 or MET or EPHB6 or TESK1 or MAP2K6 or FRK or PTK7 or TTK or CLK4 or ITK or PDGFRB or ZAP70 or EPHA4 or TEK or FLT3 or SRMS or DYRK2 or EPHB2 or PDGFRA or EPHA7 or TEC or BLK or MAP2K5 or IGF1R or NTRK3 or LMTK3 or EPHA2 or ABL2 or DYRK3 or EPHA5 or NTRK2 or FER or MERTK or EPHB1 or KIT or DYRK1A or FGFR4 or JAK1 or DDR2 or RYK or MST1R or LMTK2 or SYK or RET or AXL or SPRYD3 or PBK or ROR2 or PTK2 or ALK or INSR or PEAK1 or TNK1 or YES1 or CLK2 or ERBB4 or CLK3 or FES or CSF1R or EPHB3 or EPHA10 or ROR1 or EPHB4 or SRC or NTRK1 or DDR1 or INSL3 or LYN or PRAG1. Closed in the default model.
- [protein]-tyrosine-phosphate + H2O → [protein]-L-tyrosine + Pi in the cytosol. MAR07618 (EC 3.1.3.48), encoded by PTPRN or PTPRU or EYA2 or PTPN3 or PTPN21 or PTPN18 or PTPN23 or CDC14A or DUSP13B or PTPRH or PTPRC or CDC14B or DUSP12 or SSH1 or PTPN4 or MTMR3 or CDKN3 or CDC25B or EYA1 or PTPRS or PTPRZ1 or DUSP3 or PTPMT1 or PTPN5 or DUSP16 or PTPN6 or PTP4A1 or EYA4 or EPM2A or DUSP22 or DNAJC6 or DUSP1 or DUSP4 or PTPRB or PTPN12 or STYXL1 or DUSP9 or PTPRE or PTPRA or DUSP26 or PTPN22 or DUSP5 or DUSP6 or SSH2 or PTPRF or DUSP10 or ACP1 or PTPN7 or DUSP11 or PTPRG or PTPRJ or DUSP15 or PTPRO or PTPN14 or PTPRK or PTPRR or PTPRD or PTPRN2 or DUSP2 or PTPDC1 or EYA3 or CDC25C or DUSP23 or DUSP19 or PTPN13 or CDC25A or DUSP7 or DUSP18 or PTPN9 or FRMPD2 or SSH3 or PTPRM or PTPN2 or PTPN11 or PTP4A2 or PTP4A3 or DUSP8 or DUSP28 or DUSP29 or DUSP21 or PTPRT or PTPN1 or STYXL2 or CHMP4A or TPTE or DUSP14. Closed in the default model.

Genes: ERBB2, EGFR, MAP2K2, MAP2K1, PTK2B, EPHA1, LCK, FLT4, KDR, FGR, MATK, DYRK4, BTK, FYN, CLK1, INSRR, MUSK, MAP2K3, EPHA3, ROS1, STYK1, TNK2, LTK, ERBB3, MAP2K4, TIE1, FGFR2, FGFR3, TESK2, EPHA8, TXK, MAP2K7, FGFR1, EPHA6, TYRO3, JAK2, ABL1, PTK6, HCK, BMX, FLT1, CSK, DYRK1B, TYK2, JAK3, MET, EPHB6, TESK1, MAP2K6, FRK, PTK7, TTK, CLK4, ITK, PDGFRB, ZAP70, EPHA4, TEK, FLT3, SRMS, DYRK2, EPHB2, PDGFRA, EPHA7, TEC, BLK, MAP2K5, IGF1R, NTRK3, LMTK3, EPHA2, ABL2, DYRK3, EPHA5, NTRK2, FER, MERTK, EPHB1, KIT, DYRK1A, FGFR4, JAK1, DDR2, RYK, MST1R, LMTK2, SYK, RET, AXL, SPRYD3, PBK, ROR2, PTK2, ALK, INSR, PEAK1, TNK1, YES1, CLK2, ERBB4, CLK3, FES, CSF1R, EPHB3, EPHA10, ROR1, EPHB4, SRC, NTRK1, DDR1, INSL3, LYN, PRAG1, PTPRN, PTPRU, EYA2, PTPN3, PTPN21, PTPN18, PTPN23, CDC14A, DUSP13B, PTPRH, PTPRC, CDC14B, DUSP12, SSH1, PTPN4, MTMR3, CDKN3, CDC25B, EYA1, PTPRS, PTPRZ1, DUSP3, PTPMT1, PTPN5, DUSP16, PTPN6, PTP4A1, EYA4, EPM2A, DUSP22, DNAJC6, DUSP1, DUSP4, PTPRB, PTPN12, STYXL1, DUSP9, PTPRE, PTPRA, DUSP26, PTPN22, DUSP5, DUSP6, SSH2, PTPRF, DUSP10, ACP1, PTPN7, DUSP11, PTPRG, PTPRJ, DUSP15, PTPRO, PTPN14, PTPRK, PTPRR, PTPRD, PTPRN2, DUSP2, PTPDC1, EYA3, CDC25C, DUSP23, DUSP19, PTPN13, CDC25A, DUSP7, DUSP18, PTPN9, FRMPD2, SSH3, PTPRM, PTPN2, PTPN11, PTP4A2, PTP4A3, DUSP8, DUSP28, DUSP29, DUSP21, PTPRT, PTPN1, STYXL2, CHMP4A, TPTE, DUSP14, PADI2, PADI3, PADI1, PADI4, PADI6, ADPRH

Subsystem: Protein modification